A KEGG organism pathway
Organism: Empidonax traillii (willow flycatcher) (Eukaryotes > Animals > Birds > Passeriformes)
Derived from the reference map by orthology, which does not show that the pathway is active here.

## Reaction sequence 1 (genes listed for only part of it)
1) UDP-N-acetyl-alpha-D-glucosamine => N-Acetyl-D-mannosamine. UDP-N-acetyl-alpha-D-glucosamine + H2O <=> N-Acetyl-D-mannosamine + UDP (R00414, EC 3.2.1.183). Catalysed by bifunctional UDP-N-acetylglucosamine 2-epimerase / N-acetylmannosamine kinase: GNE (114056940).
2) N-Acetyl-D-mannosamine => N-Acetyl-D-mannosamine 6-phosphate. ATP + N-Acetyl-D-mannosamine <=> ADP + N-Acetyl-D-mannosamine 6-phosphate (R02705, EC 2.7.1.60). Catalysed by bifunctional UDP-N-acetylglucosamine 2-epimerase / N-acetylmannosamine kinase: GNE.
3) N-Acetyl-D-mannosamine 6-phosphate => N-Acetylneuraminate 9-phosphate. N-Acetylneuraminate 9-phosphate + Orthophosphate <=> N-Acetyl-D-mannosamine 6-phosphate + Phosphoenolpyruvate + H2O (R04435, EC 2.5.1.56, 2.5.1.57). Catalysed by sialic acid synthase: NANS (114056942).
4) N-Acetylneuraminate 9-phosphate => N-Acetylneuraminate. N-Acetylneuraminate 9-phosphate + H2O <=> N-Acetylneuraminate + Orthophosphate (R01805, EC 3.1.3.29). Catalysed by N-acylneuraminate-9-phosphatase: NANP (114065178).
5) N-Acetylneuraminate <=> CMP-N-acetylneuraminate. CTP + N-Acetylneuraminate <=> Diphosphate + CMP-N-acetylneuraminate (R01117, EC 2.7.7.43). Catalysed by N-acylneuraminate/3-deoxy-D-glycero-D-galacto-nononate cytidylyltransferase: CMAS (114068941).
6) CMP-N-acetylneuraminate <=> CMP-N-glycoloylneuraminate. Reaction R01115. No gene is listed for this step.

## Reaction sequence 2
1) D-Fructose 6-phosphate => D-Glucosamine 6-phosphate. L-Glutamine + D-Fructose 6-phosphate <=> L-Glutamate + D-Glucosamine 6-phosphate (R00768, EC 2.6.1.16). Catalysed by glutamine---fructose-6-phosphate transaminase (isomerizing): GFPT2 (114065217), GFPT1 (114069176).
2) D-Glucosamine 6-phosphate => N-Acetyl-D-glucosamine 6-phosphate. Acetyl-CoA + D-Glucosamine 6-phosphate <=> CoA + N-Acetyl-D-glucosamine 6-phosphate (R02058, EC 2.3.1.4). Catalysed by glucosamine-phosphate N-acetyltransferase: GNPNAT1 (114068804).
3) N-Acetyl-D-glucosamine 6-phosphate <=> N-Acetyl-alpha-D-glucosamine 1-phosphate (R08193, EC 5.4.2.3). Catalysed by phosphoacetylglucosamine mutase: PGM3 (114059407).
4) N-Acetyl-alpha-D-glucosamine 1-phosphate => UDP-N-acetyl-alpha-D-glucosamine. UTP + N-Acetyl-alpha-D-glucosamine 1-phosphate <=> Diphosphate + UDP-N-acetyl-alpha-D-glucosamine (R00416, EC 2.7.7.23). Catalysed by UDP-N-acetylglucosamine/UDP-N-acetylgalactosamine diphosphorylase: UAP1L1 (114064127), UAP1 (114067480).

## Reaction sequence 3
1) alpha-D-Glucose => alpha-D-Glucose 6-phosphate. ATP + alpha-D-Glucose <=> ADP + alpha-D-Glucose 6-phosphate (R01786, EC 2.7.1.1, 2.7.1.2). Catalysed by hexokinase: HK3 (114063836), 114066290, 114066291, 114071203, 114072590; glucokinase: GCK (114071694).
2) alpha-D-Glucose 6-phosphate => D-Glucose 1-phosphate. D-Glucose 1-phosphate <=> alpha-D-Glucose 6-phosphate (R00959, EC 5.4.2.2). Catalysed by phosphoglucomutase: PGM1 (114061054); phosphoglucomutase / phosphopentomutase: PGM2 (114059746).
3) D-Glucose 1-phosphate => UDP-glucose. UTP + D-Glucose 1-phosphate <=> Diphosphate + UDP-glucose (R00289, EC 2.7.7.9). Catalysed by UTP--glucose-1-phosphate uridylyltransferase: UGP2 (114064798).

## Reaction sequence 4
1) D-Mannose => D-Mannose 6-phosphate. ATP + D-Mannose <=> ADP + D-Mannose 6-phosphate (R01326, EC 2.7.1.1). Catalysed by hexokinase: HK3, 114066290, 114066291, 114071203, 114072590.
2) D-Mannose 6-phosphate <=> D-Mannose 1-phosphate (R01818, EC 5.4.2.8). Catalysed by phosphomannomutase: PMM1 (114058070), PMM2 (114058638).
3) D-Mannose 1-phosphate => GDP-mannose. GTP + D-Mannose 1-phosphate <=> Diphosphate + GDP-mannose (R00885, EC 2.7.7.13). Catalysed by mannose-1-phosphate guanylyltransferase: GMPPA (114055018), GMPPB (114058747).

## Reaction sequence 5
1) alpha-D-Galactose => alpha-D-Galactose 1-phosphate. ATP + alpha-D-Galactose <=> ADP + alpha-D-Galactose 1-phosphate (R01092, EC 2.7.1.6). Catalysed by galactokinase: GALK1 (114063404).
2) alpha-D-Galactose 1-phosphate => UDP-alpha-D-galactose. UDP-glucose + alpha-D-Galactose 1-phosphate <=> D-Glucose 1-phosphate + UDP-alpha-D-galactose (R00955, EC 2.7.7.12). Catalysed by UDPglucose--hexose-1-phosphate uridylyltransferase: GALT (114060159).

## Reaction sequence 6
1) GDP-mannose => GDP-4-dehydro-6-deoxy-D-mannose. GDP-mannose <=> GDP-4-dehydro-6-deoxy-D-mannose + H2O (R00888, EC 4.2.1.47). Catalysed by GDPmannose 4,6-dehydratase: GMDS (114056452).
2) GDP-4-dehydro-6-deoxy-D-mannose => GDP-L-fucose. GDP-L-fucose + NADP+ <=> GDP-4-dehydro-6-deoxy-D-mannose + NADPH + H+ (R05692, EC 1.1.1.271). Catalysed by GDP-L-fucose synthase: GFUS (114070996), 114072638.

## Reaction sequence 7 (genes listed for only part of it)
1) UDP-glucose => UDP-glucuronate. UDP-glucose + H2O + 2 NAD+ <=> UDP-glucuronate + 2 NADH + 2 H+ (R00286, EC 1.1.1.22). Catalysed by UDPglucose 6-dehydrogenase: UGDH (114059751).
2) UDP-glucuronate => UDP-D-xylose. UDP-glucuronate <=> UDP-D-xylose + CO2 (R01384, EC 4.1.1.35). Catalysed by UDP-glucuronate decarboxylase: UXS1 (114066594).
3) UDP-D-xylose <=> UDP-L-arabinose. Reaction R01473. No gene is listed for this step.

## Further reactions
  dTDP-glucose => dTDP-4-oxo-6-deoxy-D-glucose. dTDP-glucose <=> dTDP-4-oxo-6-deoxy-D-glucose + H2O (R06513, EC 4.2.1.46). Catalysed by dTDP-glucose 4,6-dehydratase: TGDS (114057679).
  D-Fructose 6-phosphate <=> D-Mannose 6-phosphate. D-Mannose 6-phosphate <=> D-Fructose 6-phosphate (R00772, EC 5.3.1.8). Catalysed by mannose-6-phosphate isomerase: MPI (114059606).
  N-Acetyl-alpha-D-galactosamine 1-phosphate => UDP-N-acetyl-D-galactosamine. UTP + N-Acetyl-alpha-D-galactosamine 1-phosphate <=> Diphosphate + UDP-N-acetyl-D-galactosamine (R10183, EC 2.7.7.83). Catalysed by UDP-N-acetylglucosamine/UDP-N-acetylgalactosamine diphosphorylase: UAP1L1, UAP1.
  D-Mannose 6-phosphate => 3-Deoxy-D-glycero-D-galacto-non-2-ulopyranosonate 9-phosphate. Phosphoenolpyruvate + D-Mannose 6-phosphate + H2O <=> 3-Deoxy-D-glycero-D-galacto-non-2-ulopyranosonate 9-phosphate + Orthophosphate (R11439, EC 2.5.1.132). Catalysed by sialic acid synthase: NANS.
  3-Deoxy-D-glycero-D-galacto-non-2-ulopyranosonate => CMP-3-deoxy-D-glycero-D-galacto-non-2-ulopyranosonate. CTP + 3-Deoxy-D-glycero-D-galacto-non-2-ulopyranosonate <=> Diphosphate + CMP-3-deoxy-D-glycero-D-galacto-non-2-ulopyranosonate (R11441, EC 2.7.7.92). Catalysed by N-acylneuraminate/3-deoxy-D-glycero-D-galacto-nononate cytidylyltransferase: CMAS.
  N-Acetyl-D-glucosamine => N-Acetyl-D-glucosamine 6-phosphate. ATP + N-Acetyl-D-glucosamine <=> ADP + N-Acetyl-D-glucosamine 6-phosphate (R01201, EC 2.7.1.59). Catalysed by N-acetylglucosamine kinase: NAGK (114070478).
  UDP-glucose <=> UDP-alpha-D-galactose (R00291, EC 5.1.3.2). Catalysed by UDP-glucose 4-epimerase: GALE (114067763).
  L-Fucose => L-Fucose 1-phosphate. ATP + L-Fucose <=> ADP + L-Fucose 1-phosphate (R03161, EC 2.7.1.52). Catalysed by fucokinase: FCSK (114063446).
  alpha-D-Glucose 6-phosphate <=> D-Fructose 6-phosphate (R13199, EC 5.3.1.9). Catalysed by glucose-6-phosphate isomerase: GPI (114062747).
  D-Fructose => D-Fructose 6-phosphate. ATP + D-Fructose <=> ADP + D-Fructose 6-phosphate (R00760, EC 2.7.1.1). Catalysed by hexokinase: HK3, 114066290, 114066291, 114071203, 114072590.
  D-Glucosamine => D-Glucosamine 6-phosphate. ATP + D-Glucosamine <=> ADP + D-Glucosamine 6-phosphate (R01961, EC 2.7.1.1). Catalysed by hexokinase: HK3, 114066290, 114066291, 114071203, 114072590.
  N-Acetyl-D-galactosamine => N-Acetyl-alpha-D-galactosamine 1-phosphate. N-Acetyl-D-galactosamine + ATP <=> N-Acetyl-alpha-D-galactosamine 1-phosphate + ADP (R08967, EC 2.7.1.157). Catalysed by N-acetylgalactosamine kinase: GALK2 (114059925).

Name of this pathway: Biosynthesis of nucleotide sugars - Empidonax traillii (willow flycatcher)
KEGG pathway etl01250
Class: Pathway map

## Modules complete in this genome
  UDP-Glc biosynthesis, Glc => UDP-Glc (M00549)
  UDP-Gal biosynthesis, Gal => UDP-Gal (M00554)
  UDP-GlcNAc biosynthesis, eukaryotes, Fru-6P => UDP-GlcNAc (M00892)
  CMP-Neu5Ac/Neu5Gc biosynthesis, animals, UDP-GlcNAc => CMP-Neu5Ac => CMP-Neu5Gc (M00955)
  GDP-L-Fuc biosynthesis, GDP-Man => GDP-L-Fuc (M01016)
  UDP-GlcNAc biosynthesis, GlcNAc => UDP-GlcNAc (M01003)
  GDP-Man biosynthesis, Man => GDP-Man (M01015)
  GDP-Man biosynthesis, Fru-6P => GDP-Man (M01000)
